One subsystem of Path2Models BMID000000142293, a genome-scale metabolic model of Streptococcus pneumoniae gamPNI0373: 12 reactions and 9 genes.
The model assigns no subsystems; reactions are grouped by the KEGG pathway of their KEGG reaction, so a group may be only a fragment of its pathway. Arrows are two-way because the pipeline did not curate directions.

- H(+) + CoA + (3S)-3-hydroxy-3-methylglutaryl-CoA(5-) <-> acetoacetyl-CoA(4-) + H2O + acetyl-CoA(4-) in the intracellular. acetyl-CoA:acetoacetyl-CoA C-acetyltransferase (thioester-hydrolysing, carboxymethyl-forming) (EC 2.3.3.10, 4.1.3.5), encoded by HMPREF1038_01707.
- 2 H(+) + 2 NADH(2-) + (3S)-3-hydroxy-3-methylglutaryl-CoA(5-) <-> CoA + (R)-mevalonate + 2 NAD(+) in the intracellular. (R)-Mevalonate:NAD+ oxidoreductase (CoA-acetylating) (EC 1.1.1.88), encoded by HMPREF1038_01706.
- H(+) + (R)-5-phosphonatomevalonate(3-) + ADP <-> ATP + (R)-mevalonate in the intracellular. ATP:(R)-mevalonate 5-phosphotransferase (EC 2.7.1.36), encoded by HMPREF1038_00432.
- 2 H(+) + (3S)-3-hydroxy-3-methylglutaryl-CoA(5-) + 2 NADPH <-> CoA + (R)-mevalonate + 2 NADP(+) in the intracellular. (R)-Mevalonate:NADP+ oxidoreductase (CoA acylating) (EC 1.1.1.34), encoded by HMPREF1038_01706.
- Dimethylallyl diphosphate <-> Isopentenyl diphosphate in the intracellular. Isopentenyl-diphosphate delta3-delta2-isomerase (EC 5.3.3.2), encoded by HMPREF1038_00435.
- H(+) + CO(2) + ADP + Isopentenyl diphosphate + phosphate <-> ATP + (R)-Mevalonate-5-diphosphate in the intracellular. ATP:(R)-5-diphosphomevalonate carboxy-lyase (adding ATP; isopentenyl-diphosphate-forming) (EC 4.1.1.33), encoded by HMPREF1038_00433.
- (R)-Mevalonate-5-diphosphate + ADP <-> H(+) + ATP + (R)-5-phosphonatomevalonate(3-) in the intracellular. ATP:(R)-5-phosphomevalonate phosphotransferase (EC 2.7.4.2), encoded by HMPREF1038_00434.
- Dimethylallyl diphosphate + Isopentenyl diphosphate <-> Geranyl diphosphate + diphosphate(3-) in the intracellular. GPPSYN-RXN (EC 2.5.1.1, 2.5.1.10, 2.5.1.29), encoded by HMPREF1038_01212.
- Geranyl diphosphate + Isopentenyl diphosphate <-> diphosphate(3-) + Farnesyl diphosphate in the intracellular. Geranyl-diphosphate:isopentenyl-diphosphate geranyltrans-transferase (EC 2.5.1.1, 2.5.1.10, 2.5.1.29), encoded by HMPREF1038_01212.
- Farnesyl diphosphate + 8 Isopentenyl diphosphate <-> 8 diphosphate(3-) + Undecaprenyl diphosphate in the intracellular. (2E,6E)-farnesyl-diphosphate:isopentenyl-diphosphate cistransferase (adding 8 isopentenyl units) (EC 2.5.1.31), encoded by HMPREF1038_00317.
- H(+) + diphosphate(3-) + 4-CDP-2-C-methyl-D-erythritol(2-) <-> H(+) + 2-C-methyl-D-erythritol 4-phosphate(2-) + CTP(3-) in the intracellular. CTP: 2-C-Methyl-D-erythritol 4-phosphate cytidylyltransferase (EC 2.7.7.60), encoded by HMPREF1038_01274.
- Farnesyl diphosphate + Isopentenyl diphosphate <-> diphosphate(3-) + Geranylgeranyl diphosphate in the intracellular. trans,trans-Farnesyl-diphosphate:isopentenyl-diphosphate farnesyltranstransferase (EC 2.5.1.29), encoded by HMPREF1038_01212.

Genes: HMPREF1038_01707, HMPREF1038_01274, HMPREF1038_00432, HMPREF1038_01706, HMPREF1038_00435, HMPREF1038_00433, HMPREF1038_00434, HMPREF1038_01212, HMPREF1038_00317

Subsystem: Terpenoid backbone biosynthesis